One subsystem of Path2Models BMID000000140557, a genome-scale metabolic model of Shewanella violacea (strain JCM 10179 / CIP 106290 / LMG 19151 / DSS12): 93 reactions and 117 genes.
The model assigns no subsystems; reactions are grouped by the KEGG pathway of their KEGG reaction, so a group may be only a fragment of its pathway. Arrows are two-way because the pipeline did not curate directions.

1. ATP:pyruvate 2-O-phosphotransferase, EC 2.7.1.40
   pyruvate + ATP <-> H(+) + ADP + phosphoenolpyruvate  (intracellular)
   Genes: SVI_2319 or SVI_1598 or SVI_1811 or MetaCyc_GCRO_2405_MONOMER

2. GTP:pyruvate 2-O-phosphotransferase, EC 2.7.1.40
   H(+) + pyruvate + GTP <-> H(+) + GDP(2-) + phosphoenolpyruvate  (intracellular)
   Genes: SVI_2319 or SVI_1598

3. 2'-Deoxyguanosine 5'-diphosphate:oxidized-thioredoxin 2'-oxidoreductase, EC 1.17.4.1
   thioredoxin + GDP(2-) <-> thioredoxin disulfide + H2O + dGDP  (intracellular)
   Genes: SVI_2063 or SVI_2064 or MetaCyc_GCRO_2133_MONOMER or MetaCyc_GCRO_2134_MONOMER

4. ATP:dGMP phosphotransferase, EC 2.7.4.12, 2.7.4.8
   dGDP + ADP <-> ATP + dGMP(2-)  (intracellular)
   Genes: SVI_4076

5. 2'-Deoxyguanosine 5'-monophosphate phosphohydrolase, EC 3.1.3.2, 3.1.3.31, 3.1.3.5, 3.1.3.6, 3.6.1.11
   H2O + dGMP(2-) <-> 2'-deoxyguanosine + phosphate  (intracellular)
   Genes: SVI_0022 or SVI_1370 or SVI_2028 or SVI_2596 or SVI_2598 or SVI_3170

6. Deoxyguanosine:orthophosphate ribosyltransferase, EC 2.4.2.1, 2.4.2.4
   guanine + 2-deoxy-alpha-D-ribose 1-phosphate(2-) <-> 2'-deoxyguanosine + phosphate  (intracellular)
   Genes: SVI_3275

7. dGTP triphosphohydrolase, EC 3.1.5.1
   H2O + dGTP(3-) <-> H(+) + triphosphate(4-) + 2'-deoxyguanosine  (intracellular)
   Genes: SVI_2027 or MetaCyc_GCRO_2096_MONOMER

8. ATP:deoxyguanosine 5'-phosphotransferase, EC 2.7.1.113, 2.7.1.74
   H(+) + dGMP(2-) + ADP <-> ATP + 2'-deoxyguanosine  (intracellular)
   Genes: SVI_0022 or SVI_1370 or SVI_2028 or SVI_2596 or SVI_2598 or SVI_3170

9. 2'-Deoxyguanosine 5'-triphosphate diphosphohydrolase, EC 3.5.4.25, 3.6.1.-, 3.6.1.19, 3.6.1.23, 3.6.1.55, 3.6.1.56
   H2O + dGTP(3-) <-> H(+) + diphosphate(3-) + dGMP(2-)  (intracellular)
   Genes: SVI_1038

10. 5-phosphoribosylamine:diphosphate phospho-alpha-D-ribosyltransferase (glutamate-amidating), EC 2.4.2.14
   H2O + L-glutamine zwitterion + 5-phosphoribosyl diphosphate <-> diphosphate(3-) + 5-phosphonato-D-ribosylaminium(1-) + L-glutamate  (intracellular)
   Genes: SVI_2873 or MetaCyc_GCRO_2975_MONOMER

11. Xanthosine-5'-phosphate:L-glutamine amido-ligase (AMP-forming), EC 6.3.4.1, 6.3.5.2
   H2O + 5'-xanthylate(2-) + ATP + L-glutamine zwitterion <-> 2 H(+) + diphosphate(3-) + GMP(3-) + AMP + L-glutamate  (intracellular)
   Genes: SVI_1384 or SVI_3188 or MetaCyc_GCRO_1415_MONOMER or MetaCyc_GCRO_2906_MONOMER or MetaCyc_GCRO_3309_MONOMER

12. 5'-Phosphoribosylformylglycinamide:L-glutamine amido-ligase (ADP-forming), EC 6.3.5.3
   H2O + ATP + L-glutamine zwitterion + N(2)-formyl-N(1)-(5-phospho-D-ribosyl)glycinamide(2-) <-> H(+) + 2-(Formamido)-N1-(5-prime-phosphoribosyl)acetamidine + ADP + L-glutamate + phosphate  (intracellular)
   Genes: SVI_1387 or MetaCyc_GCRO_1418_MONOMER

13. 2-(Formamido)-N1-(5-phosphoribosyl)acetamidine cyclo-ligase (ADP-forming), EC 6.3.3.1
   H(+) + ATP + 2-(Formamido)-N1-(5-prime-phosphoribosyl)acetamidine <-> H(+) + 5-amino-1-(5-phosphonato-D-ribosyl)imidazol-3-ium + ADP + phosphate  (intracellular)
   Genes: SVI_1779 or MetaCyc_GCRO_1835_MONOMER

14. 5-amino-1-(5-phospho-D-ribosyl)imidazole:carbon-dioxide ligase (ADP-forming), EC 6.3.4.18
   2 H(+) + 5-carboxylatoamino-1-(5-O-phosphonato-D-ribosyl)imidazole(3-) + ADP + phosphate <-> ATP + 5-amino-1-(5-phosphonato-D-ribosyl)imidazol-3-ium + bicarbonate  (intracellular)

15. 1-(5-phospho-D-ribosyl)-5-amino-4-imidazolecarboxylate carboxy-lyase, EC 4.1.1.21
   2 H(+) + 5-amino-1-(5-phosphonato-D-ribosyl)imidazole-4-carboxylate <-> CO(2) + 5-amino-1-(5-phosphonato-D-ribosyl)imidazol-3-ium  (intracellular)
   Genes: MetaCyc_GCRO_3253_MONOMER

16. ATP:carbamate phosphotransferase, EC 2.7.2.2
   2 H(+) + carbamoyl phosphate(2-) + ADP <-> CO(2) + NH4(+) + ATP  (intracellular)

17. Deoxyadenosine aminohydrolase, EC 3.5.4.17, 3.5.4.4
   H(+) + H2O + 2'-deoxyadenosine <-> NH4(+) + 2'-deoxyinosine  (intracellular)
   Genes: SVI_3453 or MetaCyc_GCRO_3590_MONOMER

18. Deoxyinosine:orthophosphate ribosyltransferase, EC 2.4.2.1, 2.4.2.4
   hypoxanthine + 2-deoxy-alpha-D-ribose 1-phosphate(2-) <-> phosphate + 2'-deoxyinosine  (intracellular)
   Genes: SVI_3275

19. Adenosine aminohydrolase, EC 3.5.4.4
   H(+) + H2O + adenosine <-> NH4(+) + inosine  (intracellular)
   Genes: SVI_3453 or MetaCyc_GCRO_3590_MONOMER

20. ATP:inosine 5'-phosphotransferase, EC 2.7.1.73
   H(+) + IMP(2-) + ADP <-> ATP + inosine  (intracellular)
   Genes: SVI_2774 or MetaCyc_GCRO_2876_MONOMER

21. Inosine 5'-monophosphate phosphohydrolase, EC 3.1.3.1, 3.1.3.31, 3.1.3.5
   inosine + phosphate <-> IMP(2-) + H2O  (intracellular)
   Genes: SVI_0022 or SVI_1370 or SVI_2028 or SVI_2596 or SVI_2598 or SVI_3170 or MetaCyc_GCRO_1401_MONOMER or MetaCyc_GCRO_2698_MONOMER or MetaCyc_GCRO_2700_MONOMER

22. IMP:L-aspartate ligase (GDP-forming), EC 6.3.4.4
   H(+) + IMP(2-) + L-aspartate(1-) + GTP <-> 2 H(+) + GDP(2-) + N(6)-(1,2-dicarboxylatoethyl)-AMP(4-) + phosphate  (intracellular)
   Genes: SVI_0436 or SVI_2123 or MetaCyc_GCRO_445_MONOMER or MetaCyc_GCRO_2193_MONOMER

23. N6-(1,2-dicarboxyethyl)AMP AMP-lyase (fumarate-forming), EC 4.3.2.2
   AMP + fumarate(2-) <-> N(6)-(1,2-dicarboxylatoethyl)-AMP(4-)  (intracellular)
   Genes: SVI_1819 or MetaCyc_GCRO_1884_MONOMER

24. ATP:GMP phosphotransferase, EC 2.7.4.8
   H(+) + GMP(3-) + ATP <-> GDP(2-) + ADP  (intracellular)
   Genes: SVI_4076 or MetaCyc_GCRO_4229_MONOMER

25. polyribonucleotide:phosphate guanylyltransferase, EC 2.7.7.8
   A 3'-phosphopolynucleotide + phosphate <-> GDP(2-) + A 3'-phosphopolynucleotide  (intracellular)
   Genes: SVI_3284

26. polyribonucleotide:phosphate adenylyltransferase, EC 2.7.7.8
   A 3'-phosphopolynucleotide + phosphate <-> A 3'-phosphopolynucleotide + ADP  (intracellular)
   Genes: SVI_3284

27. ATP:polynucleotide adenylyltransferase, EC 2.7.7.19, 2.7.7.48, 2.7.7.6
   ATP + A 3'-phosphopolynucleotide <-> diphosphate(3-) + A 3'-phosphopolynucleotide  (intracellular)
   Genes: SVI_4077 or SVI_4137 or SVI_4168 or SVI_4169

28. GTP:RNA guanylyltransferase (DNA-directed), EC 2.7.7.48, 2.7.7.6
   A 3'-phosphopolynucleotide + GTP <-> diphosphate(3-) + A 3'-phosphopolynucleotide  (intracellular)
   Genes: SVI_4077 or SVI_4137 or SVI_4168 or SVI_4169

29. ATP diphosphate-lyase (cyclizing; 3',5'-cyclic-AMP-forming), EC 4.6.1.1
   ATP <-> diphosphate(3-) + 3',5'-cyclic AMP(1-)  (intracellular)
   Genes: SVI_0920 or SVI_3498 or SVI_3840 or MetaCyc_GCRO_3978_MONOMER

30. Deoxyadenosine 5'-triphosphate:DNA deoxynucleotidyltransferase (DNA-directed), EC 2.7.7.7
   diphosphate(3-) + DNA <-> dATP + DNA  (intracellular)
   Genes: SVI_0032 or SVI_0088 or SVI_0830 or SVI_1248 or SVI_1694 or SVI_1942 or SVI_2384 or SVI_2571 or SVI_2783 or SVI_3402

31. 2'-Deoxyadenosine 5'-triphosphate:oxydized-thioredoxin 2'-oxidoreductase, EC 1.17.4.2
   thioredoxin + ATP <-> thioredoxin disulfide + H2O + dATP  (intracellular)
   Genes: SVI_2930

32. ATP:dADP phosphotransferase, EC 2.7.4.6
   ATP + dADP <-> dATP + ADP  (intracellular)
   Genes: SVI_1598 or SVI_2319 or MetaCyc_GCRO_1648_MONOMER

33. dATP:pyruvate 2-O-phosphotransferase, EC 2.7.1.40
   pyruvate + dATP <-> H(+) + dADP + phosphoenolpyruvate  (intracellular)
   Genes: SVI_2319 or SVI_1598

34. 2'-Deoxyadenosine 5'-diphosphate:oxidized-thioredoxin 2'-oxidoreductase, EC 1.17.4.1
   thioredoxin + ADP <-> thioredoxin disulfide + H2O + dADP  (intracellular)
   Genes: SVI_2063 or SVI_2064 or MetaCyc_GCRO_2133_MONOMER or MetaCyc_GCRO_2134_MONOMER

35. ATP:dAMP phosphotransferase, EC 2.7.4.11, 2.7.4.3
   dADP + ADP <-> ATP + dAMP  (intracellular)
   Genes: SVI_2777

36. 2'-Deoxyadenosine 5'-monophosphate phosphohydrolase, EC 3.1.3.5
   H2O + dAMP <-> 2'-deoxyadenosine + phosphate  (intracellular)
   Genes: SVI_0022 or SVI_1370 or SVI_2028 or SVI_2596 or SVI_2598 or SVI_3170

37. Deoxyadenosine:orthophosphate ribosyltransferase, EC 2.4.2.1, 2.4.2.4
   adenine + 2-deoxy-alpha-D-ribose 1-phosphate(2-) <-> 2'-deoxyadenosine + phosphate  (intracellular)
   Genes: SVI_3275 or MetaCyc_GCRO_3396_MONOMER

38. ATP:deoxyadenosine 5'-phosphotransferase, EC 2.7.1.74, 2.7.1.76
   H(+) + dAMP + ADP <-> ATP + 2'-deoxyadenosine  (intracellular)
   Genes: SVI_0022 or SVI_1370 or SVI_2028 or SVI_2596 or SVI_2598 or SVI_3170

39. 2'-Deoxyguanosine 5'-triphosphate:oxydized-thioredoxin 2'-oxidoreductase, EC 1.17.4.2
   thioredoxin + GTP <-> thioredoxin disulfide + H2O + dGTP(3-)  (intracellular)
   Genes: SVI_2930

40. ATP:dGDP phosphotransferase, EC 2.7.4.6
   H(+) + ATP + dGDP <-> dGTP(3-) + ADP  (intracellular)
   Genes: SVI_1598 or SVI_2319 or MetaCyc_GCRO_1648_MONOMER

41. Deoxyguanosine 5'-triphosphate:DNA deoxynucleotidyltransferase (DNA-directed), EC 2.7.7.7
   diphosphate(3-) + DNA <-> dGTP(3-) + DNA  (intracellular)
   Genes: SVI_0032 or SVI_0088 or SVI_0830 or SVI_1248 or SVI_1694 or SVI_1942 or SVI_2384 or SVI_2571 or SVI_2783 or SVI_3402

42. dGTP:pyruvate 2-O-phosphotransferase, EC 2.7.1.40
   pyruvate + dGTP(3-) <-> H(+) + dGDP + phosphoenolpyruvate  (intracellular)
   Genes: SVI_2319 or SVI_1598

43. AMP:diphosphate phospho-D-ribosyltransferase, EC 2.4.2.7, 2.4.2.8
   adenine + 5-phosphoribosyl diphosphate <-> diphosphate(3-) + AMP  (intracellular)
   Genes: SVI_2784 or MetaCyc_GCRO_2886_MONOMER

44. Xanthosine-5'-phosphate:ammonia ligase (AMP-forming), EC 6.3.4.1, 6.3.5.2
   2 H(+) + diphosphate(3-) + GMP(3-) + AMP <-> NH4(+) + 5'-xanthylate(2-) + ATP  (intracellular)
   Genes: SVI_1384 or SVI_3188 or MetaCyc_GCRO_1415_MONOMER

45. IMP:NAD+ oxidoreductase, EC 1.1.1.205
   H(+) + NADH(2-) + 5'-xanthylate(2-) <-> IMP(2-) + H2O + NAD(+)  (intracellular)
   Genes: SVI_1383 or MetaCyc_GCRO_1414_MONOMER

46. IMP:diphosphate phospho-D-ribosyltransferase, EC 2.4.2.8
   hypoxanthine + 5-phosphoribosyl diphosphate <-> diphosphate(3-) + IMP(2-)  (intracellular)
   Genes: SVI_3631 or MetaCyc_GCRO_778_MONOMER or MetaCyc_GCRO_3768_MONOMER

47. Inosine 5'-triphosphate pyrophosphohydrolase, EC 3.6.1.-, 3.6.1.19, 3.6.1.8
   H2O + ITP(3-) <-> H(+) + diphosphate(3-) + IMP(2-)  (intracellular)
   Genes: SVI_3177 or SVI_1038

48. IMP 1,2-hydrolase (decyclizing), EC 2.1.2.3, 3.5.4.10
   IMP(2-) + H2O <-> 5-formamido-1-(5-phospho-D-ribosyl)imidazole-4-carboxamide(2-)  (intracellular)
   Genes: SVI_3901 or MetaCyc_GCRO_4043_MONOMER

49. 10-Formyltetrahydrofolate:5'-phosphoribosyl-5-amino-4-imidazolecarboxamide formyltransferase, EC 2.1.2.3
   10-formyltetrahydrofolate(2-) + 5-amino-1-(5-phospho-D-ribosyl)imidazole-4-carboxamide(2-) <-> 5-formamido-1-(5-phospho-D-ribosyl)imidazole-4-carboxamide(2-) + (6S)-5,6,7,8-tetrahydrofolate  (intracellular)
   Genes: SVI_3901 or SVI_0337 or SVI_1778 or MetaCyc_GCRO_4043_MONOMER

50. 5-formaminoimidazole-4-carboxamide-1-beta-D-ribofuranosyl 5'-monophosphate synthetase, EC 6.3.4.-
   ATP + 5-amino-1-(5-phospho-D-ribosyl)imidazole-4-carboxamide(2-) + formate <-> 5-formamido-1-(5-phospho-D-ribosyl)imidazole-4-carboxamide(2-) + ADP + phosphate  (intracellular)
   Genes: SVI_3901

51. 10-Formyltetrahydrofolate:5'-phosphoribosylglycinamide formyltransferase, EC 2.1.2.2
   H(+) + N(2)-formyl-N(1)-(5-phospho-D-ribosyl)glycinamide(2-) + (6S)-5,6,7,8-tetrahydrofolate <-> 10-formyltetrahydrofolate(2-) + N(1)-(5-phospho-D-ribosyl)glycinamide(1-)  (intracellular)
   Genes: SVI_1778 or SVI_0337 or SVI_3901 or MetaCyc_GCRO_1834_MONOMER

52. 5-Phospho-D-ribosylamine:glycine ligase (ADP-forming), EC 6.3.4.13
   H(+) + N(1)-(5-phospho-D-ribosyl)glycinamide(1-) + ADP + phosphate <-> glycine + ATP + 5-phosphonato-D-ribosylaminium(1-)  (intracellular)
   Genes: SVI_3902 or MetaCyc_GCRO_4044_MONOMER

53. 5'-Inosinate phosphoribohydrolase, EC 3.2.2.12
   hypoxanthine + D-ribose 5-phosphate <-> IMP(2-) + H2O  (intracellular)
   Genes: SVI_3631

54. XMP:pyrophosphate phosphoribosyltransferase, EC 2.4.2.22, 2.4.2.8
   9H-xanthine + 5-phosphoribosyl diphosphate <-> diphosphate(3-) + 5'-xanthylate(2-)  (intracellular)
   Genes: SVI_3631

55. GMP:diphosphate 5-phospho-alpha-D-ribosyltransferase, EC 2.4.2.22, 2.4.2.7, 2.4.2.8
   guanine + 5-phosphoribosyl diphosphate <-> diphosphate(3-) + GMP(3-)  (intracellular)
   Genes: SVI_3631 or SVI_2784 or MetaCyc_GCRO_778_MONOMER or MetaCyc_GCRO_3768_MONOMER

56. Guanosine 5'-monophosphate phosphohydrolase, EC 3.1.3.1, 3.1.3.2, 3.1.3.25, 3.1.3.31, 3.1.3.5, 3.1.3.6, 3.6.1.11
   guanosine + phosphate <-> GMP(3-) + H2O  (intracellular)
   Genes: SVI_0022 or SVI_1370 or SVI_2028 or SVI_2596 or SVI_2598 or SVI_3170 or MetaCyc_GCRO_1401_MONOMER or MetaCyc_GCRO_2698_MONOMER or MetaCyc_GCRO_2700_MONOMER

57. ATP:guanosine 5'-phosphotransferase, EC 2.7.1.73
   H(+) + GMP(3-) + ADP <-> ATP + guanosine  (intracellular)
   Genes: SVI_2774 or MetaCyc_GCRO_2876_MONOMER

58. guanosine:phosphate alpha-D-ribosyltransferase, EC 2.4.2.1, 2.4.2.15
   guanine + alpha-D-ribose 1-phosphate(2-) <-> guanosine + phosphate  (intracellular)
   Genes: SVI_3275

59. GTP diphosphohydrolase (diphosphate-forming), EC 3.5.4.25, 3.6.1.19, 3.6.1.55, 3.6.1.8, 3.6.1.9
   H2O + GTP <-> H(+) + diphosphate(3-) + GMP(3-)  (intracellular)
   Genes: SVI_3177 or SVI_1038

60. ATP:sulfate adenylyltransferase, EC 2.7.7.4
   H(+) + ATP + sulfate <-> diphosphate(3-) + adenosine 5'-phosphosulfate  (intracellular)
   Genes: SVI_1498 or SVI_1500 or MetaCyc_GCRO_1530_MONOMER or MetaCyc_GCRO_1532_MONOMER

61. ATP:adenylylsulfate 3'-phosphotransferase, EC 2.7.1.25
   H(+) + 3'-phosphoadenosine-5'-phosphosulfate + ADP <-> adenosine 5'-phosphosulfate + ATP  (intracellular)
   Genes: SVI_1502 or SVI_4188 or MetaCyc_GCRO_1534_MONOMER

62. XTP pyrophosphohydrolase, EC 3.6.1.-, 3.6.1.19
   H(+) + diphosphate(3-) + 5'-xanthylate(2-) <-> XTP(3-) + H2O  (intracellular)
   Genes: SVI_1038

63. ATP diphosphohydrolase (diphosphate-forming), EC 3.6.1.8, 6.5.1.1, 6.5.1.3
   H2O + ATP <-> H(+) + diphosphate(3-) + AMP  (intracellular)
   Genes: SVI_3177

64. 2'-Deoxyinosine-5'-triphosphate pyrophosphohydrolase, EC 3.6.1.-, 3.6.1.19
   dITP + H2O <-> H(+) + diphosphate(3-) + dIMP  (intracellular)
   Genes: SVI_1038

65. GTP diphosphate-lyase (cyclizing; 3',5'-cyclic-GMP-forming), EC 4.6.1.1, 4.6.1.2
   diphosphate(3-) + 3',5'-cyclic GMP(1-) <-> GTP  (intracellular)
   Genes: SVI_0920 or SVI_3498 or SVI_3840

66. 1-(5'-Phosphoribosyl)-5-amino-4-imidazolecarboxamide:pyrophosphate phosphoribosyltransferase, EC 2.4.2.7
   5-phosphoribosyl diphosphate + 5-amino-4-imidazolecarboxyamide <-> diphosphate(3-) + 5-amino-1-(5-phospho-D-ribosyl)imidazole-4-carboxamide(2-)  (intracellular)
   Genes: SVI_2784

67. 1-(5'-Phosphoribosyl)-5-amino-4-(N-succinocarboxamide)-imidazole AMP-lyase, EC 4.3.2.2
   (2S)-2-[5-amino-1-(5-O-phosphonato-beta-D-ribosyl)imidazole-4-carboxamido]succinate <-> 5-amino-1-(5-phospho-D-ribosyl)imidazole-4-carboxamide(2-) + fumarate(2-)  (intracellular)
   Genes: SVI_1819 or MetaCyc_GCRO_1884_MONOMER

68. guanosine-3',5'-bis(diphosphate) 3'-diphosphohydrolase, EC 3.1.7.2
   H(+) + guanosine 3',5'-bis(diphosphate) + H2O <-> diphosphate(3-) + GDP(2-)  (intracellular)
   Genes: MetaCyc_GCRO_4231_MONOMER

69. ATP:GDP phosphotransferase, EC 2.7.4.6, 2.7.4.8
   H(+) + GTP + ADP <-> ATP + GDP(2-)  (intracellular)
   Genes: SVI_1598 or SVI_2319 or MetaCyc_GCRO_1648_MONOMER

70. GTP phosphohydrolase, EC 3.6.1.15, 3.6.1.3, 3.6.1.5, 3.6.5.-, 3.6.5.1, 3.6.5.2, 3.6.5.3, 3.6.5.4, 3.6.5.5, 3.6.5.6, 3.6.5.n1
   H(+) + H2O + GTP <-> H(+) + GDP(2-) + phosphate  (intracellular)
   Genes: MetaCyc_GCRO_487_MONOMER

71. Xanthosine 5'-phosphate phosphohydrolase, EC 3.1.3.5
   H2O + 5'-xanthylate(2-) <-> xanthosine + phosphate  (intracellular)
   Genes: SVI_0022 or SVI_1370 or SVI_2028 or SVI_2596 or SVI_2598 or SVI_3170 or MetaCyc_GCRO_1401_MONOMER or MetaCyc_GCRO_2698_MONOMER or MetaCyc_GCRO_2700_MONOMER

72. Xanthosine:orthophosphate ribosyltransferase, EC 2.4.2.-, 2.4.2.1
   9H-xanthine + alpha-D-ribose 1-phosphate(2-) <-> xanthosine + phosphate  (intracellular)
   Genes: SVI_3275 or MetaCyc_GCRO_3396_MONOMER

73. hypoxanthine:NAD+ oxidoreductase, EC 1.1.1.204, 1.17.1.4
   H2O + hypoxanthine + NAD(+) <-> H(+) + NADH(2-) + 9H-xanthine  (intracellular)

74. inosine:phosphate alpha-D-ribosyltransferase, EC 2.4.2.1, 2.4.2.15, 2.4.2.44
   hypoxanthine + alpha-D-ribose 1-phosphate(2-) <-> inosine + phosphate  (intracellular)
   Genes: SVI_3275

75. ATP:D-ribose-5-phosphate diphosphotransferase, EC 2.7.6.1
   H(+) + AMP + 5-phosphoribosyl diphosphate <-> ATP + D-ribose 5-phosphate  (intracellular)
   Genes: SVI_3386 or MetaCyc_GCRO_3509_MONOMER

76. D-Ribose 1,5-phosphomutase, EC 5.4.2.2, 5.4.2.7
   alpha-D-ribose 1-phosphate(2-) <-> D-ribose 5-phosphate  (intracellular)
   Genes: SVI_3276 or SVI_2038 or MetaCyc_GCRO_3397_MONOMER

77. ADP-ribose ribophosphohydrolase, EC 3.6.1.-, 3.6.1.13, 3.6.1.21, 3.6.1.53
   H2O + ADP-D-ribose <-> 2 H(+) + AMP + D-ribose 5-phosphate  (intracellular)
   Genes: SVI_0463 or SVI_4189 or MetaCyc_GCRO_472_MONOMER

78. 1-(5-Phosphoribosyl)-5-amino-4-carboxyimidazole:L-aspartate ligase (ADP-forming), EC 6.3.2.6
   H(+) + (2S)-2-[5-amino-1-(5-O-phosphonato-beta-D-ribosyl)imidazole-4-carboxamido]succinate + ADP + phosphate <-> ATP + L-aspartate(1-) + 5-amino-1-(5-phosphonato-D-ribosyl)imidazole-4-carboxylate  (intracellular)
   Genes: SVI_2497 or MetaCyc_GCRO_2599_MONOMER

79. 5-carboxyamino-1-(5-phospho-D-ribosyl)imidazole carboxymutase, EC 5.4.99.18
   5-amino-1-(5-phosphonato-D-ribosyl)imidazole-4-carboxylate <-> 5-carboxylatoamino-1-(5-O-phosphonato-D-ribosyl)imidazole(3-)  (intracellular)
   Genes: SVI_3148 or MetaCyc_GCRO_3253_MONOMER

80. ATP:ADP phosphatransferase, EC 2.4.2.12, 2.7.4.6, 3.6.4.10
   ATP + ADP <-> ATP + ADP  (intracellular)
   Genes: SVI_1598 or SVI_2319

81. ATP:AMP phosphotransferase, EC 2.7.4.3
   AMP + ATP <-> 2 ADP  (intracellular)
   Genes: SVI_2777 or MetaCyc_GCRO_2879_MONOMER

82. ATP:IDP phosphotransferase, EC 2.7.4.6
   H(+) + ATP + IDP <-> ITP(3-) + ADP  (intracellular)
   Genes: SVI_1598

83. guanosine 3'-diphosphate 5'-triphosphate 5'-phosphohydrolase, EC 3.6.1.11, 3.6.1.40
   2 H(+) + guanosine 3',5'-bis(diphosphate) + phosphate <-> H(+) + guanosine 3'-diphosphate 5'-triphosphate + H2O  (intracellular)
   Genes: SVI_3826 or MetaCyc_GCRO_3964_MONOMER

84. ATP:GTP 3'-diphosphotransferase, EC 2.7.6.5
   H(+) + AMP + guanosine 3'-diphosphate 5'-triphosphate <-> ATP + GTP  (intracellular)
   Genes: SVI_3178 or SVI_4078 or MetaCyc_GCRO_3299_MONOMER

85. P1,P4-bis(5'-adenosyl)-tetraphosphate nucleotidebisphosphohydrolase, EC 3.6.1.41
   2 H(+) + 2 ADP <-> P(1),P(4)-bis(5'-adenosyl) tetraphosphate(4-) + H2O  (intracellular)
   Genes: SVI_0795

86. 2',3'-Cyclic GMP 3'-nucleotidohydrolase, EC 3.1.4.16
   H2O + 2',3'-cyclic GMP <-> H(+) + 3'-GMP  (intracellular)
   Genes: SVI_2623

87. 2',3'-Cyclic AMP 3'-nucleotidohydrolase, EC 3.1.4.16
   H2O + 2',3'-cyclic AMP <-> H(+) + 3'-AMP  (intracellular)
   Genes: SVI_2623

88. ATP phosphohydrolase, EC 3.6.3.6
   H2O + ATP <-> H(+) + ADP + phosphate  (intracellular)
   Genes: SVI_3177 or MetaCyc_GCRO_4369_MONOMER or MetaCyc_GCRO_1375_MONOMER or MetaCyc_GCRO_2307_MONOMER or MetaCyc_GCRO_2368_MONOMER or MetaCyc_GCRO_3198_MONOMER or MetaCyc_GCRO_4020_MONOMER

89. ATP:dIDP phosphotransferase, EC 2.7.4.6
   dIDP + ATP <-> dITP + ADP  (intracellular)
   Genes: SVI_1598

90. ATP:adenosine 5'-phosphotransferase, EC 2.7.1.20, 2.7.1.74
   H(+) + AMP + ADP <-> adenosine + ATP  (intracellular)
   Genes: SVI_0022 or SVI_1370 or SVI_2028 or SVI_2596 or SVI_2598 or SVI_3170

91. Adenosine 5'-monophosphate phosphohydrolase, EC 3.1.3.1, 3.1.3.2, 3.1.3.31, 3.1.3.5, 3.1.3.6, 3.6.1.11, 3.6.1.5, 3.6.1.9
   adenosine + phosphate <-> AMP + H2O  (intracellular)
   Genes: SVI_0022 or SVI_1370 or SVI_2028 or SVI_2596 or SVI_2598 or SVI_3170 or MetaCyc_GCRO_1401_MONOMER or MetaCyc_GCRO_2698_MONOMER or MetaCyc_GCRO_2700_MONOMER

92. Adenosine:phosphate alpha-D-ribosyltransferase, EC 2.4.2.1, 2.4.2.28
   adenosine + phosphate <-> adenine + alpha-D-ribose 1-phosphate(2-)  (intracellular)
   Genes: SVI_3275 or MetaCyc_GCRO_3396_MONOMER

93. Adenosine ribohydrolase, EC 3.2.2.1, 3.2.2.7, 3.2.2.8
   H2O + adenosine <-> adenine + beta-D-ribose  (intracellular)
   Genes: SVI_3275

Subsystem: Purine metabolism